v1 (niazchebuet/mazie_CH): Transport (part 1 of 9)
Organism: Zea mays
1419 reactions and 258 genes.
The model file names no subsystems; reactions are grouped by the subsystem or pathway that their identifiers have in BiGG, VMH, KEGG or MetaCyc, so a group may be only a fragment of its pathway.

- 16:0/16:0-PC [ Mesophyll cytosol] => 2 160PC [ Leaf]. PCdegradation, no gene assigned.
- 16:0/16:0-PE [ Mesophyll cytosol] => 2 160PE [ Leaf]. PEdegradation, no gene assigned.
- 16:0/18:0-PC [ Mesophyll cytosol] => 160PC [ Leaf] + 180PC [ Leaf]. PCdegradation, no gene assigned.
- 16:0/18:0-PE [ Mesophyll cytosol] => 160PE [ Leaf] + 180PE [ Leaf]. PEdegradation, no gene assigned.
- 16:0/18:1-PC [ Mesophyll cytosol] => 160PC [ Leaf] + 181PC [ Leaf]. PCdegradation, no gene assigned.
- 16:0/18:1-PE [ Mesophyll cytosol] => 160PE [ Leaf] + 181PE [ Leaf]. PEdegradation, no gene assigned.
- 16:0/18:2-PC [ Mesophyll cytosol] => 160PC [ Leaf] + 182PC [ Leaf]. PCdegradation, no gene assigned.
- 16:0/18:2-PE [ Mesophyll cytosol] => 160PE [ Leaf] + 182PE [ Leaf]. PEdegradation, no gene assigned.
- 16:0/18:3-PC [ Mesophyll cytosol] => 160PC [ Leaf] + 183PC [ Leaf]. PCdegradation, no gene assigned.
- 16:0/18:3-PE [ Mesophyll cytosol] => 160PE [ Leaf] + 183PE [ Leaf]. PEdegradation, no gene assigned.
- 18:0/18:0-PC [ Mesophyll cytosol] => 2 180PC [ Leaf]. PCdegradation, no gene assigned.
- 18:0/18:0-PE [ Mesophyll cytosol] => 2 180PE [ Leaf]. PEdegradation, no gene assigned.
- 18:1/18:1-PC [ Mesophyll cytosol] => 2 181PC [ Leaf]. PCdegradation, no gene assigned.
- 18:1/18:1-PE [ Mesophyll cytosol] => 2 181PE [ Leaf]. PEdegradation, no gene assigned.
- 18:1/18:2-PC [ Mesophyll cytosol] => 181PC [ Leaf] + 182PC [ Leaf]. PCdegradation, no gene assigned.
- 18:2/18:2-PC [ Mesophyll cytosol] => 2 182PC [ Leaf]. PCdegradation, no gene assigned.
- 18:2/18:2-PE [ Mesophyll cytosol] => 2 182PE [ Leaf]. PEdegradation, no gene assigned.
- 18:2/18:3-PC [ Mesophyll cytosol] => 182PC [ Leaf] + 183PC [ Leaf]. PCdegradation, no gene assigned.
- 18:3/18:3-PC [ Mesophyll cytosol] => 2 183PC [ Leaf]. PCdegradation, no gene assigned.
- 18:3/18:3-PE [ Mesophyll cytosol] => 2 183PE [ Leaf]. PEdegradation, no gene assigned.
- H2O [ Leaf] => H2O [ Bundle sheath cytosol]. BSC Exchange of WATER, no gene assigned.
- ATP [ Bundle sheath cytosol] => ATP [ Leaf]. BSC Exchange of ATP, no gene assigned.
- ADP [ Leaf] => ADP [ Bundle sheath cytosol]. BSC Exchange of ADP, no gene assigned.
- Orthophosphate [ Leaf] => Orthophosphate [ Bundle sheath cytosol]. BSC Exchange of PHOSPHATE-GROUP, no gene assigned.
- Ammonia [ Bundle sheath cytosol] => Ammonia [ Leaf]. BSC Exchange of AMMONIA, no gene assigned.
- Glt [ Bundle sheath cytosol] => Glt [ Leaf]. BSC Exchange of GLT, no gene assigned.
- Oxalacetic_Acid [ Bundle sheath cytosol] => Oxalacetic_Acid [ Leaf]. BSC Exchange of OXALACETIC_ACID, no gene assigned.
- Suc [ Bundle sheath cytosol] => Suc [ Leaf]. BSC Exchange of SUC, no gene assigned.
- GTP [ Bundle sheath cytosol] => GTP [ Leaf]. BSC Exchange of GTP, no gene assigned.
- Arg [ Bundle sheath cytosol] => Arg [ Leaf]. BSC Exchange of ARG, no gene assigned.
- CTP [ Bundle sheath cytosol] => CTP [ Leaf]. BSC Exchange of CTP, no gene assigned.
- L-Tryptophan [ Bundle sheath cytosol] => L-Tryptophan [ Leaf]. BSC Exchange of TRP, no gene assigned.
- L-Phenylalanine [ Bundle sheath cytosol] => L-Phenylalanine [ Leaf]. BSC Exchange of PHE, no gene assigned.
- Sucrose [ Bundle sheath cytosol] => Sucrose [ Leaf]. BSC Exchange of SUCROSE, no gene assigned.
- Glycerol [ Bundle sheath cytosol] => Glycerol [ Leaf]. BSC Exchange of GLYCEROL, no gene assigned.
- D-Ribose 5-Phosphate [ Bundle sheath cytosol] => D-Ribose 5-Phosphate [ Leaf]. BSC Exchange of RIBOSE-5P, no gene assigned.
- D-Ribose [ Bundle sheath cytosol] => D-Ribose [ Leaf]. BSC Exchange of RIBOSE, no gene assigned.
- Fum [ Bundle sheath cytosol] => Fum [ Leaf]. BSC Exchange of FUM, no gene assigned.
- L-Leucine [ Bundle sheath cytosol] => L-Leucine [ Leaf]. BSC Exchange of LEU, no gene assigned.
- dATP [ Bundle sheath cytosol] => dATP [ Leaf]. BSC Exchange of DATP, no gene assigned.
- D-Xylose [ Bundle sheath cytosol] => D-Xylose [ Leaf]. BSC Exchange of XYLOSE, no gene assigned.
- L-Valine [ Bundle sheath cytosol] => L-Valine [ Leaf]. BSC Exchange of VAL, no gene assigned.
- Cellobiose [ Bundle sheath cytosol] => Cellobiose [ Leaf]. BSC Exchange of Cellobiose, no gene assigned.
- Ethanol-Amine [ Bundle sheath cytosol] => Ethanol-Amine [ Leaf]. BSC Exchange of ETHANOL-AMINE, no gene assigned.
- D-Glucuronate [ Bundle sheath cytosol] => D-Glucuronate [ Leaf]. BSC Exchange of GLUCURONATE, no gene assigned.
- D-Ribulose 5-Phosphate [ Bundle sheath cytosol] => D-Ribulose 5-Phosphate [ Leaf]. BSC Exchange of RIBULOSE-5P, no gene assigned.
- Oxalate [ Bundle sheath cytosol] => Oxalate [ Leaf]. BSC Exchange of Oxalate, no gene assigned.
- D-Arabinose [ Bundle sheath cytosol] => D-Arabinose [ Leaf]. BSC Exchange of D-Arabinose, no gene assigned.
- K+ [ Bundle sheath cytosol] => K+ [ Leaf]. BSC Exchange of K+, no gene assigned.
- D-Gluconic Acid [ Bundle sheath cytosol] => D-Gluconic Acid [ Leaf]. BSC Exchange of GLUCONATE, no gene assigned.
- L-Arabinose [ Bundle sheath cytosol] => L-Arabinose [ Leaf]. BSC Exchange of L-ARABINOSE, no gene assigned.
- dGTP [ Bundle sheath cytosol] => dGTP [ Leaf]. BSC Exchange of DGTP, no gene assigned.
- Spermidine [ Bundle sheath cytosol] => Spermidine [ Leaf]. BSC Exchange of SPERMIDINE, no gene assigned.
- D-Galacturonate [ Bundle sheath cytosol] => D-Galacturonate [ Leaf]. BSC Exchange of D-Galacturonate, no gene assigned.
- 4-Amino-Butyrate [ Bundle sheath cytosol] => 4-Amino-Butyrate [ Leaf]. BSC Exchange of 4-AMINO-BUTYRATE, no gene assigned.
- Cis-Aconitate [ Bundle sheath cytosol] => Cis-Aconitate [ Leaf]. BSC Exchange of CIS-ACONITATE, no gene assigned.
- dCTP [ Bundle sheath cytosol] => dCTP [ Leaf]. BSC Exchange of DCTP, no gene assigned.
- dTTP [ Bundle sheath cytosol] => dTTP [ Leaf]. BSC Exchange of TTP, no gene assigned.
- Raffinose [ Bundle sheath cytosol] => Raffinose [ Leaf]. BSC Exchange of Raffinose, no gene assigned.
- L-Rhamnose [ Bundle sheath cytosol] => L-Rhamnose [ Leaf]. BSC Exchange of L-Rhamnose, no gene assigned.
- L-Arabitol [ Bundle sheath cytosol] => L-Arabitol [ Leaf]. BSC Exchange of L-ARABITOL, no gene assigned.
- Coniferyl Alcohol [ Bundle sheath cytosol] => Coniferyl Alcohol [ Leaf]. BSC Exchange of CONIFERYL-ALCOHOL, no gene assigned.
- UDP-D-Galacturonate [ Bundle sheath cytosol] => UDP-D-Galacturonate [ Leaf]. BSC Exchange of UDP-D-GALACTURONATE, no gene assigned.
- (9Z)-Octadecenoic Acid [ Bundle sheath cytosol] => (9Z)-Octadecenoic Acid [ Leaf]. BSC Exchange of C18 1-FFA, no gene assigned.
- Salicylate [ Bundle sheath cytosol] => Salicylate [ Leaf]. BSC Exchange of Salicylate, no gene assigned.
- L-2-Aminoadipate [ Bundle sheath cytosol] => L-2-Aminoadipate [ Leaf]. BSC Exchange of L-2-Aminoadipate, no gene assigned.
- Alpha-D-Galactosyl-(1-3)-1D-Myo-Inositol [ Bundle sheath cytosol] => Alpha-D-Galactosyl-(1-3)-1D-Myo-Inositol [ Leaf]. BSC Exchange of alpha-D-Galactosyl-(1->3)-1D-myo-inositol, no gene assigned.
- C18:0-Ffa [ Bundle sheath cytosol] => C18:0-Ffa [ Leaf]. BSC Exchange of C18 0-FFA, no gene assigned.
- C18:2-Ffa [ Bundle sheath cytosol] => C18:2-Ffa [ Leaf]. BSC Exchange of C18 2-FFA, no gene assigned.
- Chlorophyll [ Bundle sheath cytosol] => Chlorophyll [ Leaf]. BSC Exchange of CHLOROPHYLL, no gene assigned.
- Sinapyl Alcohol [ Bundle sheath cytosol] => Sinapyl Alcohol [ Leaf]. BSC Exchange of SINAPYL-ALCOHOL, no gene assigned.
- Sucrose 6'-Phosphate [ Bundle sheath cytosol] => Sucrose 6'-Phosphate [ Leaf]. BSC Exchange of SUCROSE-6P, no gene assigned.
- (R)-2-Methylmalate [ Bundle sheath plastid] => (R)-2-Methylmalate [ Leaf]. BSC Exchange of (R)-2-Methylmalate, no gene assigned.
- 4-Coumaryl Alcohol [ Bundle sheath cytosol] => 4-Coumaryl Alcohol [ Leaf]. BSC Exchange of COUMARYL-ALCOHOL, no gene assigned.
- P-Hydroxyphenyl Lignin [ Bundle sheath cytosol] => P-Hydroxyphenyl Lignin [ Leaf]. BSC Exchange of p-Hydroxyphenyl lignin, no gene assigned.
- Guaiacyl Lignin [ Bundle sheath cytosol] => Guaiacyl Lignin [ Leaf]. BSC Exchange of Guaiacyl lignin, no gene assigned.
- Syringyl Lignin [ Bundle sheath cytosol] => Syringyl Lignin [ Leaf]. BSC Exchange of Syringyl lignin, no gene assigned.
- H2O [ Leaf] => H2O [ Mesophyll cytosol]. MC Exchange of WATER, no gene assigned.
- ATP [ Mesophyll cytosol] => ATP [ Leaf]. MC Exchange of ATP, no gene assigned.
- ADP [ Leaf] => ADP [ Mesophyll cytosol]. MC Exchange of ADP, no gene assigned.
- Orthophosphate [ Leaf] => Orthophosphate [ Mesophyll cytosol]. MC Exchange of PHOSPHATE-GROUP, no gene assigned.
- Ammonia [ Mesophyll cytosol] => Ammonia [ Leaf]. MC Exchange of AMMONIA, no gene assigned.
- Oxalacetic_Acid [ Mesophyll cytosol] => Oxalacetic_Acid [ Leaf]. MC Exchange of OXALACETIC_ACID, no gene assigned.
- Suc [ Mesophyll cytosol] => Suc [ Leaf]. MC Exchange of SUC, no gene assigned.
- GTP [ Mesophyll cytosol] => GTP [ Leaf]. MC Exchange of GTP, no gene assigned.
- L-Lysine [ Mesophyll cytosol] => L-Lysine [ Leaf]. MC Exchange of LYS, no gene assigned.
- Glyox [ Mesophyll cytosol] => Glyox [ Leaf]. MC Exchange of GLYOX, no gene assigned.
- L-Aspartate [ Mesophyll cytosol] => L-Aspartate [ Leaf]. MC Exchange of L-ASPARTATE, no gene assigned.
- Arg [ Mesophyll cytosol] => Arg [ Leaf]. MC Exchange of ARG, no gene assigned.
- CTP [ Mesophyll cytosol] => CTP [ Leaf]. MC Exchange of CTP, no gene assigned.
- Gln [ Mesophyll cytosol] => Gln [ Leaf]. MC Exchange of GLN, no gene assigned.
- UTP [ Mesophyll cytosol] => UTP [ Leaf]. MC Exchange of UTP, no gene assigned.
- L-Tryptophan [ Mesophyll cytosol] => L-Tryptophan [ Leaf]. MC Exchange of TRP, no gene assigned.
- D-Fructose 6-Phosphate [ Mesophyll cytosol] => D-Fructose 6-Phosphate [ Leaf]. MC Exchange of FRUCTOSE-6P, no gene assigned.
- Alpha-Glc-6-P [ Mesophyll cytosol] => Alpha-Glc-6-P [ Leaf]. MC Exchange of ALPHA-GLC-6-P, no gene assigned.
- B-Alanine [ Mesophyll cytosol] => B-Alanine [ Leaf]. MC Exchange of B-ALANINE, no gene assigned.
- Glycerol [ Mesophyll cytosol] => Glycerol [ Leaf]. MC Exchange of GLYCEROL, no gene assigned.
- D-Ribose 5-Phosphate [ Mesophyll cytosol] => D-Ribose 5-Phosphate [ Leaf]. MC Exchange of RIBOSE-5P, no gene assigned.
- D-Ribose [ Mesophyll cytosol] => D-Ribose [ Leaf]. MC Exchange of RIBOSE, no gene assigned.
- Fum [ Mesophyll cytosol] => Fum [ Leaf]. MC Exchange of FUM, no gene assigned.
- L-Leucine [ Mesophyll cytosol] => L-Leucine [ Leaf]. MC Exchange of LEU, no gene assigned.
- D-Galactose [ Mesophyll cytosol] => D-Galactose [ Leaf]. MC Exchange of GALACTOSE, no gene assigned.
- dATP [ Mesophyll cytosol] => dATP [ Leaf]. MC Exchange of DATP, no gene assigned.
- His [ Mesophyll cytosol] => His [ Leaf]. MC Exchange of HIS, no gene assigned.
- (S)-Malate [ Mesophyll cytosol] => (S)-Malate [ Leaf]. MC Exchange of MAL, no gene assigned.
- Asn [ Mesophyll cytosol] => Asn [ Leaf]. MC Exchange of ASN, no gene assigned.
- D-Mannose [ Mesophyll cytosol] => D-Mannose [ Leaf]. MC Exchange of MANNOSE, no gene assigned.
- D-Xylose [ Mesophyll cytosol] => D-Xylose [ Leaf]. MC Exchange of XYLOSE, no gene assigned.
- L-Valine [ Mesophyll cytosol] => L-Valine [ Leaf]. MC Exchange of VAL, no gene assigned.
- Cellobiose [ Mesophyll cytosol] => Cellobiose [ Leaf]. MC Exchange of Cellobiose, no gene assigned.
- L-Threonine [ Mesophyll cytosol] => L-Threonine [ Leaf]. MC Exchange of THR, no gene assigned.
- Ethanol-Amine [ Mesophyll cytosol] => Ethanol-Amine [ Leaf]. MC Exchange of ETHANOL-AMINE, no gene assigned.
- D-Glucuronate [ Mesophyll cytosol] => D-Glucuronate [ Leaf]. MC Exchange of GLUCURONATE, no gene assigned.
- D-Ribulose 5-Phosphate [ Mesophyll cytosol] => D-Ribulose 5-Phosphate [ Leaf]. MC Exchange of RIBULOSE-5P, no gene assigned.
- Oxalate [ Mesophyll cytosol] => Oxalate [ Leaf]. MC Exchange of Oxalate, no gene assigned.
- D-Arabinose [ Mesophyll cytosol] => D-Arabinose [ Leaf]. MC Exchange of D-Arabinose, no gene assigned.
- K+ [ Mesophyll cytosol] => K+ [ Leaf]. MC Exchange of K+, no gene assigned.
- C16:0-Ffa [ Mesophyll cytosol] => C16:0-Ffa [ Leaf]. MC Exchange of C16 0-FFA, no gene assigned.
- D-Gluconic Acid [ Mesophyll cytosol] => D-Gluconic Acid [ Leaf]. MC Exchange of GLUCONATE, no gene assigned.
- D-Glycerate [ Mesophyll cytosol] => D-Glycerate [ Leaf]. MC Exchange of GLYCERATE, no gene assigned.
- L-Arabinose [ Mesophyll cytosol] => L-Arabinose [ Leaf]. MC Exchange of L-ARABINOSE, no gene assigned.
- dGTP [ Mesophyll cytosol] => dGTP [ Leaf]. MC Exchange of DGTP, no gene assigned.
- Spermidine [ Mesophyll cytosol] => Spermidine [ Leaf]. MC Exchange of SPERMIDINE, no gene assigned.
- D-Galacturonate [ Mesophyll cytosol] => D-Galacturonate [ Leaf]. MC Exchange of D-Galacturonate, no gene assigned.
- 4-Amino-Butyrate [ Mesophyll cytosol] => 4-Amino-Butyrate [ Leaf]. MC Exchange of 4-AMINO-BUTYRATE, no gene assigned.
- Ile [ Mesophyll cytosol] => Ile [ Leaf]. MC Exchange of ILE, no gene assigned.
- Cis-Aconitate [ Mesophyll cytosol] => Cis-Aconitate [ Leaf]. MC Exchange of CIS-ACONITATE, no gene assigned.
- dCTP [ Mesophyll cytosol] => dCTP [ Leaf]. MC Exchange of DCTP, no gene assigned.
- dTTP [ Mesophyll cytosol] => dTTP [ Leaf]. MC Exchange of TTP, no gene assigned.
- Raffinose [ Mesophyll cytosol] => Raffinose [ Leaf]. MC Exchange of Raffinose, no gene assigned.
- Shikimate [ Mesophyll cytosol] => Shikimate [ Leaf]. MC Exchange of SHIKIMATE, no gene assigned.
- L-Rhamnose [ Mesophyll cytosol] => L-Rhamnose [ Leaf]. MC Exchange of L-Rhamnose, no gene assigned.
- L-Arabitol [ Mesophyll cytosol] => L-Arabitol [ Leaf]. MC Exchange of L-ARABITOL, no gene assigned.
- UDP-D-Galacturonate [ Mesophyll cytosol] => UDP-D-Galacturonate [ Leaf]. MC Exchange of UDP-D-GALACTURONATE, no gene assigned.
- (9Z)-Octadecenoic Acid [ Mesophyll cytosol] => (9Z)-Octadecenoic Acid [ Leaf]. MC Exchange of C18 1-FFA, no gene assigned.
- D-Sorbitol [ Mesophyll cytosol] => D-Sorbitol [ Leaf]. MC Exchange of SORBITOL, no gene assigned.
- L-2-Aminoadipate [ Mesophyll cytosol] => L-2-Aminoadipate [ Leaf]. MC Exchange of L-2-Aminoadipate, no gene assigned.
- Alpha-D-Galactosyl-(1-3)-1D-Myo-Inositol [ Mesophyll cytosol] => Alpha-D-Galactosyl-(1-3)-1D-Myo-Inositol [ Leaf]. MC Exchange of alpha-D-Galactosyl-(1->3)-1D-myo-inositol, no gene assigned.
- Ferulate [ Mesophyll cytosol] => Ferulate [ Leaf]. MC Exchange of FERULIC-ACID, no gene assigned.
- C18:0-Ffa [ Mesophyll cytosol] => C18:0-Ffa [ Leaf]. MC Exchange of C18 0-FFA, no gene assigned.
- C18:2-Ffa [ Mesophyll cytosol] => C18:2-Ffa [ Leaf]. MC Exchange of C18 2-FFA, no gene assigned.
- Beta-Sitosterol [ Mesophyll cytosol] => Beta-Sitosterol [ Leaf]. MC Exchange of beta-Sitosterol, no gene assigned.
- Chlorophyll [ Mesophyll cytosol] => Chlorophyll [ Leaf]. MC Exchange of CHLOROPHYLL, no gene assigned.
- Sucrose 6'-Phosphate [ Mesophyll cytosol] => Sucrose 6'-Phosphate [ Leaf]. MC Exchange of SUCROSE-6P, no gene assigned.
- Stigmasterol [ Mesophyll cytosol] => Stigmasterol [ Leaf]. MC Exchange of Stigmasterol, no gene assigned.
- H2O [ Bundle sheath cytosol] + ATP [ Bundle sheath cytosol] + Phospholipids [ Bundle sheath cytosol] => ADP [ Bundle sheath cytosol] + Orthophosphate [ Bundle sheath cytosol] + H+ [ Bundle sheath cytosol] + Phospholipids [ Bundle sheath extracellular]. MR00093[c], encoded by LOC103641553 [GRMZM2G037335] or GRMZM5G865163 or LOC103641553 [GRMZM2G037335] or LOC103638375 [GRMZM2G027860] or LOC103641553 [GRMZM2G037335] or LOC103638467 [GRMZM2G135236] or LOC103641553 [GRMZM2G037335] or LOC100304270 [GRMZM2G398288] or LOC103641553 [GRMZM2G037335] or LOC103633369 [GRMZM2G479163] or LOC103641553 [GRMZM2G037335] or LOC103633369 [GRMZM2G411916] or LOC103641553 [GRMZM2G037335] or LOC103633369 [GRMZM2G411940] or LOC103641553 [GRMZM2G037335] or LOC103631301 [GRMZM2G055209] or LOC103641553 [GRMZM2G037335] or LOC103630019 [GRMZM2G324462] or LOC103641553 [GRMZM2G037335] or LOC103650024 [GRMZM5G840699] or LOC103641553 [GRMZM2G037335] or LOC103634601 [GRMZM2G407825] or LOC103641553 [GRMZM2G037335] or LOC100501310 [GRMZM2G107481] or LOC103641553 [GRMZM2G037335] or LOC103643332 [GRMZM2G127396] or LOC103641553 [GRMZM2G037335] or LOC103643580 [GRMZM2G326677] or GRMZM5G865163 or LOC103638375 [GRMZM2G027860] or GRMZM5G865163 or LOC103638467 [GRMZM2G135236] or GRMZM5G865163 or LOC100304270 [GRMZM2G398288] or GRMZM5G865163 or LOC103633369 [GRMZM2G479163] or GRMZM5G865163 or LOC103633369 [GRMZM2G411916] or GRMZM5G865163 or LOC103633369 [GRMZM2G411940] or GRMZM5G865163 or LOC103631301 [GRMZM2G055209] or GRMZM5G865163 or LOC103630019 [GRMZM2G324462] or GRMZM5G865163 or LOC103650024 [GRMZM5G840699] or GRMZM5G865163 or LOC103634601 [GRMZM2G407825] or GRMZM5G865163 or LOC100501310 [GRMZM2G107481] or GRMZM5G865163 or LOC103643332 [GRMZM2G127396] or GRMZM5G865163 or LOC103643580 [GRMZM2G326677] or LOC103638375 [GRMZM2G027860] or LOC103638467 [GRMZM2G135236] or LOC103638375 [GRMZM2G027860] or LOC100304270 [GRMZM2G398288] or LOC103638375 [GRMZM2G027860] or LOC103633369 [GRMZM2G479163] or LOC103638375 [GRMZM2G027860] or LOC103633369 [GRMZM2G411916] or LOC103638375 [GRMZM2G027860] or LOC103633369 [GRMZM2G411940] or LOC103638375 [GRMZM2G027860] or LOC103631301 [GRMZM2G055209] or LOC103638375 [GRMZM2G027860] or LOC103630019 [GRMZM2G324462] or LOC103638375 [GRMZM2G027860] or LOC103650024 [GRMZM5G840699] or LOC103638375 [GRMZM2G027860] or LOC103634601 [GRMZM2G407825] or LOC103638375 [GRMZM2G027860] or LOC100501310 [GRMZM2G107481] or LOC103638375 [GRMZM2G027860] or LOC103643332 [GRMZM2G127396] or LOC103638375 [GRMZM2G027860] or LOC103643580 [GRMZM2G326677] or LOC103638467 [GRMZM2G135236] or LOC100304270 [GRMZM2G398288] or LOC103638467 [GRMZM2G135236] or LOC103633369 [GRMZM2G479163] or LOC103638467 [GRMZM2G135236] or LOC103633369 [GRMZM2G411916] or LOC103638467 [GRMZM2G135236] or LOC103633369 [GRMZM2G411940] or LOC103638467 [GRMZM2G135236] or LOC103631301 [GRMZM2G055209] or LOC103638467 [GRMZM2G135236] or LOC103630019 [GRMZM2G324462] or LOC103638467 [GRMZM2G135236] or LOC103650024 [GRMZM5G840699] or LOC103638467 [GRMZM2G135236] or LOC103634601 [GRMZM2G407825] or LOC103638467 [GRMZM2G135236] or LOC100501310 [GRMZM2G107481] or LOC103638467 [GRMZM2G135236] or LOC103643332 [GRMZM2G127396] or LOC103638467 [GRMZM2G135236] or LOC103643580 [GRMZM2G326677] or LOC100304270 [GRMZM2G398288] or LOC103633369 [GRMZM2G479163] or LOC100304270 [GRMZM2G398288] or LOC103633369 [GRMZM2G411916] or LOC100304270 [GRMZM2G398288] or LOC103633369 [GRMZM2G411940] or LOC100304270 [GRMZM2G398288] or LOC103631301 [GRMZM2G055209] or LOC100304270 [GRMZM2G398288] or LOC103630019 [GRMZM2G324462] or LOC100304270 [GRMZM2G398288] or LOC103650024 [GRMZM5G840699] or LOC100304270 [GRMZM2G398288] or LOC103634601 [GRMZM2G407825] or LOC100304270 [GRMZM2G398288] or LOC100501310 [GRMZM2G107481] or LOC100304270 [GRMZM2G398288] or LOC103643332 [GRMZM2G127396] or LOC100304270 [GRMZM2G398288] or LOC103643580 [GRMZM2G326677] or LOC103633369 [GRMZM2G479163] or LOC103633369 [GRMZM2G411916] or LOC103633369 [GRMZM2G479163] or LOC103633369 [GRMZM2G411940] or LOC103633369 [GRMZM2G479163] or LOC103631301 [GRMZM2G055209] or LOC103633369 [GRMZM2G479163] or LOC103630019 [GRMZM2G324462] or LOC103633369 [GRMZM2G479163] or LOC103650024 [GRMZM5G840699] or LOC103633369 [GRMZM2G479163] or LOC103634601 [GRMZM2G407825] or LOC103633369 [GRMZM2G479163] or LOC100501310 [GRMZM2G107481] or LOC103633369 [GRMZM2G479163] or LOC103643332 [GRMZM2G127396] or LOC103633369 [GRMZM2G479163] or LOC103643580 [GRMZM2G326677] or LOC103633369 [GRMZM2G411916] or LOC103633369 [GRMZM2G411940] or LOC103633369 [GRMZM2G411916] or LOC103631301 [GRMZM2G055209] or LOC103633369 [GRMZM2G411916] or LOC103630019 [GRMZM2G324462] or LOC103633369 [GRMZM2G411916] or LOC103650024 [GRMZM5G840699] or LOC103633369 [GRMZM2G411916] or LOC103634601 [GRMZM2G407825] or LOC103633369 [GRMZM2G411916] or LOC100501310 [GRMZM2G107481] or LOC103633369 [GRMZM2G411916] or LOC103643332 [GRMZM2G127396] or LOC103633369 [GRMZM2G411916] or LOC103643580 [GRMZM2G326677] or LOC103633369 [GRMZM2G411940] or LOC103631301 [GRMZM2G055209] or LOC103633369 [GRMZM2G411940] or LOC103630019 [GRMZM2G324462] or LOC103633369 [GRMZM2G411940] or LOC103650024 [GRMZM5G840699] or LOC103633369 [GRMZM2G411940] or LOC103634601 [GRMZM2G407825] or LOC103633369 [GRMZM2G411940] or LOC100501310 [GRMZM2G107481] or LOC103633369 [GRMZM2G411940] or LOC103643332 [GRMZM2G127396] or LOC103633369 [GRMZM2G411940] or LOC103643580 [GRMZM2G326677] or LOC103631301 [GRMZM2G055209] or LOC103630019 [GRMZM2G324462] or LOC103631301 [GRMZM2G055209] or LOC103650024 [GRMZM5G840699] or LOC103631301 [GRMZM2G055209] or LOC103634601 [GRMZM2G407825] or LOC103631301 [GRMZM2G055209] or LOC100501310 [GRMZM2G107481] or LOC103631301 [GRMZM2G055209] or LOC103643332 [GRMZM2G127396] or LOC103631301 [GRMZM2G055209] or LOC103643580 [GRMZM2G326677] or LOC103630019 [GRMZM2G324462] or LOC103650024 [GRMZM5G840699] or LOC103630019 [GRMZM2G324462] or LOC103634601 [GRMZM2G407825] or LOC103630019 [GRMZM2G324462] or LOC100501310 [GRMZM2G107481] or LOC103630019 [GRMZM2G324462] or LOC103643332 [GRMZM2G127396] or LOC103630019 [GRMZM2G324462] or LOC103643580 [GRMZM2G326677] or LOC103650024 [GRMZM5G840699] or LOC103634601 [GRMZM2G407825] or LOC103650024 [GRMZM5G840699] or LOC100501310 [GRMZM2G107481] or LOC103650024 [GRMZM5G840699] or LOC103643332 [GRMZM2G127396] or LOC103650024 [GRMZM5G840699] or LOC103643580 [GRMZM2G326677] or LOC103634601 [GRMZM2G407825] or LOC100501310 [GRMZM2G107481] or LOC103634601 [GRMZM2G407825] or LOC103643332 [GRMZM2G127396] or LOC103634601 [GRMZM2G407825] or LOC103643580 [GRMZM2G326677] or LOC100501310 [GRMZM2G107481] or LOC103643332 [GRMZM2G127396] or LOC100501310 [GRMZM2G107481] or LOC103643580 [GRMZM2G326677] or LOC103643332 [GRMZM2G127396] or LOC103643580 [GRMZM2G326677].
- H2O [ Mesophyll cytosol] + ATP [ Mesophyll cytosol] + Phospholipids [ Mesophyll cytosol] => ADP [ Mesophyll cytosol] + Orthophosphate [ Mesophyll cytosol] + H+ [ Mesophyll cytosol] + Phospholipids [ Mesophyll extracellular]. MR00093[d], encoded by LOC103641553 [GRMZM2G037335] or GRMZM5G865163 or LOC103641553 [GRMZM2G037335] or LOC103638375 [GRMZM2G027860] or LOC103641553 [GRMZM2G037335] or LOC103638467 [GRMZM2G135236] or LOC103641553 [GRMZM2G037335] or LOC100304270 [GRMZM2G398288] or LOC103641553 [GRMZM2G037335] or LOC103633369 [GRMZM2G479163] or LOC103641553 [GRMZM2G037335] or LOC103633369 [GRMZM2G411916] or LOC103641553 [GRMZM2G037335] or LOC103633369 [GRMZM2G411940] or LOC103641553 [GRMZM2G037335] or LOC103631301 [GRMZM2G055209] or LOC103641553 [GRMZM2G037335] or LOC103630019 [GRMZM2G324462] or LOC103641553 [GRMZM2G037335] or LOC103650024 [GRMZM5G840699] or LOC103641553 [GRMZM2G037335] or LOC103634601 [GRMZM2G407825] or LOC103641553 [GRMZM2G037335] or LOC100501310 [GRMZM2G107481] or LOC103641553 [GRMZM2G037335] or LOC103643332 [GRMZM2G127396] or LOC103641553 [GRMZM2G037335] or LOC103643580 [GRMZM2G326677] or GRMZM5G865163 or LOC103638375 [GRMZM2G027860] or GRMZM5G865163 or LOC103638467 [GRMZM2G135236] or GRMZM5G865163 or LOC100304270 [GRMZM2G398288] or GRMZM5G865163 or LOC103633369 [GRMZM2G479163] or GRMZM5G865163 or LOC103633369 [GRMZM2G411916] or GRMZM5G865163 or LOC103633369 [GRMZM2G411940] or GRMZM5G865163 or LOC103631301 [GRMZM2G055209] or GRMZM5G865163 or LOC103630019 [GRMZM2G324462] or GRMZM5G865163 or LOC103650024 [GRMZM5G840699] or GRMZM5G865163 or LOC103634601 [GRMZM2G407825] or GRMZM5G865163 or LOC100501310 [GRMZM2G107481] or GRMZM5G865163 or LOC103643332 [GRMZM2G127396] or GRMZM5G865163 or LOC103643580 [GRMZM2G326677] or LOC103638375 [GRMZM2G027860] or LOC103638467 [GRMZM2G135236] or LOC103638375 [GRMZM2G027860] or LOC100304270 [GRMZM2G398288] or LOC103638375 [GRMZM2G027860] or LOC103633369 [GRMZM2G479163] or LOC103638375 [GRMZM2G027860] or LOC103633369 [GRMZM2G411916] or LOC103638375 [GRMZM2G027860] or LOC103633369 [GRMZM2G411940] or LOC103638375 [GRMZM2G027860] or LOC103631301 [GRMZM2G055209] or LOC103638375 [GRMZM2G027860] or LOC103630019 [GRMZM2G324462] or LOC103638375 [GRMZM2G027860] or LOC103650024 [GRMZM5G840699] or LOC103638375 [GRMZM2G027860] or LOC103634601 [GRMZM2G407825] or LOC103638375 [GRMZM2G027860] or LOC100501310 [GRMZM2G107481] or LOC103638375 [GRMZM2G027860] or LOC103643332 [GRMZM2G127396] or LOC103638375 [GRMZM2G027860] or LOC103643580 [GRMZM2G326677] or LOC103638467 [GRMZM2G135236] or LOC100304270 [GRMZM2G398288] or LOC103638467 [GRMZM2G135236] or LOC103633369 [GRMZM2G479163] or LOC103638467 [GRMZM2G135236] or LOC103633369 [GRMZM2G411916] or LOC103638467 [GRMZM2G135236] or LOC103633369 [GRMZM2G411940] or LOC103638467 [GRMZM2G135236] or LOC103631301 [GRMZM2G055209] or LOC103638467 [GRMZM2G135236] or LOC103630019 [GRMZM2G324462] or LOC103638467 [GRMZM2G135236] or LOC103650024 [GRMZM5G840699] or LOC103638467 [GRMZM2G135236] or LOC103634601 [GRMZM2G407825] or LOC103638467 [GRMZM2G135236] or LOC100501310 [GRMZM2G107481] or LOC103638467 [GRMZM2G135236] or LOC103643332 [GRMZM2G127396] or LOC103638467 [GRMZM2G135236] or LOC103643580 [GRMZM2G326677] or LOC100304270 [GRMZM2G398288] or LOC103633369 [GRMZM2G479163] or LOC100304270 [GRMZM2G398288] or LOC103633369 [GRMZM2G411916] or LOC100304270 [GRMZM2G398288] or LOC103633369 [GRMZM2G411940] or LOC100304270 [GRMZM2G398288] or LOC103631301 [GRMZM2G055209] or LOC100304270 [GRMZM2G398288] or LOC103630019 [GRMZM2G324462] or LOC100304270 [GRMZM2G398288] or LOC103650024 [GRMZM5G840699] or LOC100304270 [GRMZM2G398288] or LOC103634601 [GRMZM2G407825] or LOC100304270 [GRMZM2G398288] or LOC100501310 [GRMZM2G107481] or LOC100304270 [GRMZM2G398288] or LOC103643332 [GRMZM2G127396] or LOC100304270 [GRMZM2G398288] or LOC103643580 [GRMZM2G326677] or LOC103633369 [GRMZM2G479163] or LOC103633369 [GRMZM2G411916] or LOC103633369 [GRMZM2G479163] or LOC103633369 [GRMZM2G411940] or LOC103633369 [GRMZM2G479163] or LOC103631301 [GRMZM2G055209] or LOC103633369 [GRMZM2G479163] or LOC103630019 [GRMZM2G324462] or LOC103633369 [GRMZM2G479163] or LOC103650024 [GRMZM5G840699] or LOC103633369 [GRMZM2G479163] or LOC103634601 [GRMZM2G407825] or LOC103633369 [GRMZM2G479163] or LOC100501310 [GRMZM2G107481] or LOC103633369 [GRMZM2G479163] or LOC103643332 [GRMZM2G127396] or LOC103633369 [GRMZM2G479163] or LOC103643580 [GRMZM2G326677] or LOC103633369 [GRMZM2G411916] or LOC103633369 [GRMZM2G411940] or LOC103633369 [GRMZM2G411916] or LOC103631301 [GRMZM2G055209] or LOC103633369 [GRMZM2G411916] or LOC103630019 [GRMZM2G324462] or LOC103633369 [GRMZM2G411916] or LOC103650024 [GRMZM5G840699] or LOC103633369 [GRMZM2G411916] or LOC103634601 [GRMZM2G407825] or LOC103633369 [GRMZM2G411916] or LOC100501310 [GRMZM2G107481] or LOC103633369 [GRMZM2G411916] or LOC103643332 [GRMZM2G127396] or LOC103633369 [GRMZM2G411916] or LOC103643580 [GRMZM2G326677] or LOC103633369 [GRMZM2G411940] or LOC103631301 [GRMZM2G055209] or LOC103633369 [GRMZM2G411940] or LOC103630019 [GRMZM2G324462] or LOC103633369 [GRMZM2G411940] or LOC103650024 [GRMZM5G840699] or LOC103633369 [GRMZM2G411940] or LOC103634601 [GRMZM2G407825] or LOC103633369 [GRMZM2G411940] or LOC100501310 [GRMZM2G107481] or LOC103633369 [GRMZM2G411940] or LOC103643332 [GRMZM2G127396] or LOC103633369 [GRMZM2G411940] or LOC103643580 [GRMZM2G326677] or LOC103631301 [GRMZM2G055209] or LOC103630019 [GRMZM2G324462] or LOC103631301 [GRMZM2G055209] or LOC103650024 [GRMZM5G840699] or LOC103631301 [GRMZM2G055209] or LOC103634601 [GRMZM2G407825] or LOC103631301 [GRMZM2G055209] or LOC100501310 [GRMZM2G107481] or LOC103631301 [GRMZM2G055209] or LOC103643332 [GRMZM2G127396] or LOC103631301 [GRMZM2G055209] or LOC103643580 [GRMZM2G326677] or LOC103630019 [GRMZM2G324462] or LOC103650024 [GRMZM5G840699] or LOC103630019 [GRMZM2G324462] or LOC103634601 [GRMZM2G407825] or LOC103630019 [GRMZM2G324462] or LOC100501310 [GRMZM2G107481] or LOC103630019 [GRMZM2G324462] or LOC103643332 [GRMZM2G127396] or LOC103630019 [GRMZM2G324462] or LOC103643580 [GRMZM2G326677] or LOC103650024 [GRMZM5G840699] or LOC103634601 [GRMZM2G407825] or LOC103650024 [GRMZM5G840699] or LOC100501310 [GRMZM2G107481] or LOC103650024 [GRMZM5G840699] or LOC103643332 [GRMZM2G127396] or LOC103650024 [GRMZM5G840699] or LOC103643580 [GRMZM2G326677] or LOC103634601 [GRMZM2G407825] or LOC100501310 [GRMZM2G107481] or LOC103634601 [GRMZM2G407825] or LOC103643332 [GRMZM2G127396] or LOC103634601 [GRMZM2G407825] or LOC103643580 [GRMZM2G326677] or LOC100501310 [GRMZM2G107481] or LOC103643332 [GRMZM2G127396] or LOC100501310 [GRMZM2G107481] or LOC103643580 [GRMZM2G326677] or LOC103643332 [GRMZM2G127396] or LOC103643580 [GRMZM2G326677].
- H2O [ Bundle sheath plastid] + Arsenite [ Bundle sheath plastid] + ATP [ Bundle sheath plastid] => Arsenite [ Bundle sheath cytosol] + Orthophosphate [ Bundle sheath plastid] + ADP [ Bundle sheath plastid]. MR00094[p], encoded by LOC100273823 [GRMZM2G065480] or LOC100284977 [GRMZM2G105539].
- H2O [ Mesophyll plastid] + Arsenite [ Mesophyll plastid] + ATP [ Mesophyll plastid] => Arsenite [ Mesophyll cytosol] + Orthophosphate [ Mesophyll plastid] + ADP [ Mesophyll plastid]. MR00094[q], encoded by LOC100273823 [GRMZM2G065480] or LOC100284977 [GRMZM2G105539].